One subsystem of Path2Models BMID000000140341, a genome-scale metabolic model of Yersinia pestis biovar Microtus str. 91001: 2 reactions and 2 genes.
The model assigns no subsystems; reactions are grouped by the KEGG pathway of their KEGG reaction, so a group may be only a fragment of its pathway. Arrows are two-way because the pipeline did not curate directions.

1. dTDPglucose 4,6-hydro-lyase, EC 4.2.1.46
   H2O + dTDP-4-dehydro-6-deoxy-alpha-D-glucose <=> dTDP-alpha-D-glucose  (intracellular)
   Genes: YP_3183

2. dTTP:alpha-D-glucose-1-phosphate thymidylyltransferase, EC 2.7.7.24, 2.7.7.33
   H(+) + diphosphate(3-) + dTDP-alpha-D-glucose <=> H(+) + dTTP(3-) + alpha-D-glucose 1-phosphate(2-)  (intracellular)
   Genes: YP_3184

Subsystem: Polyketide sugar unit biosynthesis